BiGGr 562_50214: Methylglyoxal Metabolism
Organism: Escherichia coli (genome 562.50214)
9 reactions and 10 genes.
The model file names no subsystems; reactions are grouped by the subsystem or pathway that their identifiers have in BiGG, VMH, KEGG or MetaCyc, so a group may be only a fragment of its pathway.

reaction | equation | compartment | EC | gene rule | PMID
methylglyoxal synthase | glycerone phosphate(2-) => methylglyoxal + hydrogenphosphate | cytosol | 4.2.3.3 | JFBCMFDJ_03707 | -
lactoylglutathione lyase | glutathionate(1-) + methylglyoxal => (R)-S-lactoylglutathionate(1-) | cytosol | 4.4.1.5 | JFBCMFDJ_02962 | -
hydroxyacylglutathione hydrolase | water + (R)-S-lactoylglutathionate(1-) => glutathionate(1-) + hydron + (R)-lactate | cytosol | 3.1.2.6 | JFBCMFDJ_04507 | -
aldose reductase (methylglyoxal) | hydron + methylglyoxal + NADPH(4-) => hydroxyacetone + NADP(3-) | cytosol | 1.1.1, 1.1.1.- | JFBCMFDJ_01315 or JFBCMFDJ_04512 or JFBCMFDJ_02781 or JFBCMFDJ_01306 | -
L-Lactaldehyde:NADP+ 1-oxidoreductase | hydron + methylglyoxal + NADPH(4-) => (S)-lactaldehyde + NADP(3-) | cytosol | 1.1.1.283, 1.2.1.49 | - | -
D-Lactaldehyde:NAD+ 1-oxidoreductase | hydron + methylglyoxal + NADH(2-) => (R)-lactaldehyde + NAD(1-) | cytosol | 1.1.1.78, 1.1.1.79 | JFBCMFDJ_00488 | -
aldose reductase (methylglyoxal) (nadh) | hydron + methylglyoxal + NADH(2-) => hydroxyacetone + NAD(1-) | cytosol | - | GAP | -
glyoxalase III | water + methylglyoxal => hydron + (R)-lactate | cytosol | 4.2.1.130 | JFBCMFDJ_02596 | -
Aminoacetone:oxygen oxidoreductase(deaminating)(flavin-containing) | ammonioacetone + water + dioxygen => hydrogen peroxide + methylglyoxal + ammonium | cytosol | 1.4.3.21, 1.4.3.4, 1.4.3.6 | - | -

Genes: JFBCMFDJ_03707, JFBCMFDJ_02962, JFBCMFDJ_02596, JFBCMFDJ_04507, JFBCMFDJ_01315, JFBCMFDJ_04512, JFBCMFDJ_02781, JFBCMFDJ_01306, JFBCMFDJ_00488, GAP